Reactions with no subsystem in an organism or community that the file does not name (part 2 of 2)
Subsystem of Peptoniphilus_3 (cgj-tang/MAMBO_MCMC_run), a genome-scale metabolic model of an organism or community that the file does not name. It holds 295 reactions and 163 genes.

150. Lysophospholipase L2 (2-acylglycerophosphotidate, n-C16:0) (rxn08820_c0), EC 3.1.1.5
   H2O + 2-hexadecanoyl-sn-glycerol 3-phosphate <=> H+ + Glycerol-3-phosphate + Palmitate  (cytosol_0)
   Genes: kb|g.2465.peg.18

151. glycerol-3-phosphate acyltransferase (C14:1) (rxn08548_c0), EC 2.3.1.15
   Glycerol-3-phosphate + Tetradecenoyl-ACP => ACP + 1-tetradec-7-enoyl-sn-glycerol 3-phosphate  (cytosol_0)
   Genes: ((kb|g.2465.peg.1167) or (kb|g.2465.peg.150)) and (kb|g.2465.peg.1142)

152. 1-tetradec-7-enoyl-sn-glycerol 3-phosphate O-acyltransferase (n-C14:1) (rxn08085_c0), EC 2.3.1.51
   Tetradecenoyl-ACP + 1-tetradec-7-enoyl-sn-glycerol 3-phosphate => ACP + 1,2-ditetradec-7-enoyl-sn-glycerol 3-phosphate  (cytosol_0)
   Genes: kb|g.2465.peg.653

153. CDP-diacylglycerol synthetase (n-C14:1) (rxn08308_c0), EC 2.7.7.41
   CTP + 1,2-ditetradec-7-enoyl-sn-glycerol 3-phosphate <=> PPi + CDP-1,2-ditetradec-7-enoylglycerol  (cytosol_0)
   Genes: kb|g.2465.peg.1202

154. diacylglycerol kinase (n-C14:1) (rxn08296_c0), EC 2.7.1.107
   ATP + 1,2-Diacyl-sn-glycerol ditetradec-7-enoyl <=> ADP + 1,2-ditetradec-7-enoyl-sn-glycerol 3-phosphate  (cytosol_0)
   Genes: kb|g.2465.peg.1179

155. Lysophospholipase L1 (2-acylglycerophosphotidate, n-C14:1) (periplasm) (rxn08798_c0), EC 3.1.1.5
   H2O + 1-tetradec-7-enoyl-sn-glycerol 3-phosphate => H+ + Glycerol-3-phosphate + tetradecenoate  (cytosol_0)
   Genes: kb|g.2465.peg.18

156. glycerol-3-phosphate acyltransferase (C12:0) (rxn08546_c0), EC 2.3.1.15
   Glycerol-3-phosphate + Dodecanoyl-ACP => ACP + 1-dodecanoyl-sn-glycerol 3-phosphate  (cytosol_0)
   Genes: ((kb|g.2465.peg.1167) or (kb|g.2465.peg.150)) and (kb|g.2465.peg.1142)

157. 1-tetradecanoyl-sn-glycerol 3-phosphate O-acyltransferase (n-C12:0) (rxn08083_c0), EC 2.3.1.51
   Dodecanoyl-ACP + 1-dodecanoyl-sn-glycerol 3-phosphate => ACP + 1,2-didodecanoyl-sn-glycerol 3-phosphate  (cytosol_0)
   Genes: kb|g.2465.peg.653

158. diacylglycerol kinase (n-C12:0) (rxn08294_c0), EC 2.7.1.107
   ATP + 1,2-Diacyl-sn-glycerol didodecanoyl <=> ADP + 1,2-didodecanoyl-sn-glycerol 3-phosphate  (cytosol_0)
   Genes: kb|g.2465.peg.1179

159. CDP-diacylglycerol synthetase (n-C12:0) (rxn08306_c0), EC 2.7.7.41
   CTP + 1,2-didodecanoyl-sn-glycerol 3-phosphate <=> PPi + CDP-1,2-didodecanoylglycerol  (cytosol_0)
   Genes: kb|g.2465.peg.1202

160. Phosphatidylglycerol synthase (n-C16:1) (rxn09112_c0), EC 2.7.8.5
   Glycerol-3-phosphate + CDP-1,2-dihexadec-9-enoylglycerol <=> CMP + Phosphatidylglycerophosphate dihexadec-9-enoyl  (cytosol_0)
   Genes: kb|g.2465.peg.1076

161. palmitoyl-glycerol-3-phosphate O-acyltransferase (rxn10202_c0), EC 2.3.1.15
   Glycerol-3-phosphate + Palmitoyl-CoA => CoA + 1-hexadecanoyl-sn-glycerol 3-phosphate  (cytosol_0)
   Genes: ((kb|g.2465.peg.1167) or (kb|g.2465.peg.150)) and (kb|g.2465.peg.1142)

162. palmitoyl-1-acylglycerol-3-phosphate O-acyltransferase (rxn10211_c0), EC 2.3.1.51
   Palmitoyl-CoA + 1-hexadecanoyl-sn-glycerol 3-phosphate => CoA + 1,2-dihexadecanoyl-sn-glycerol 3-phosphate  (cytosol_0)
   Genes: kb|g.2465.peg.653

163. diacylglycerol kinase (n-C16:0) (rxn08297_c0), EC 2.7.1.107
   ATP + 1,2-Diacyl-sn-glycerol dihexadecanoyl <=> ADP + 1,2-dihexadecanoyl-sn-glycerol 3-phosphate  (cytosol_0)
   Genes: kb|g.2465.peg.1179

164. CDP-diacylglycerol synthetase (n-C16:0) (rxn08309_c0), EC 2.7.7.41
   CTP + 1,2-dihexadecanoyl-sn-glycerol 3-phosphate <=> PPi + CDP-1,2-dihexadecanoylglycerol  (cytosol_0)
   Genes: kb|g.2465.peg.1202

165. 1-hexadecanoyl-sn-glycerol 3-phosphate O-acyltransferase (n-C16:0) (rxn08086_c0), EC 2.3.1.51
   Palmitoyl-ACP + 1-hexadecanoyl-sn-glycerol 3-phosphate => ACP + 1,2-dihexadecanoyl-sn-glycerol 3-phosphate  (cytosol_0)
   Genes: kb|g.2465.peg.653

166. glycerol-3-phosphate acyltransferase (C16:1) (rxn08550_c0), EC 2.3.1.15
   Glycerol-3-phosphate + Hexadecenoyl-ACP => ACP + 1-hexadec-9-enoyl-sn-glycerol 3-phosphate  (cytosol_0)
   Genes: ((kb|g.2465.peg.1167) or (kb|g.2465.peg.150)) and (kb|g.2465.peg.1142)

167. 1-hexadec-7-enoyl-sn-glycerol 3-phosphate O-acyltransferase (n-C16:1) (rxn08087_c0), EC 2.3.1.51
   Hexadecenoyl-ACP + 1-hexadec-9-enoyl-sn-glycerol 3-phosphate => ACP + 1,2-dihexadec-9-enoyl-sn-glycerol 3-phosphate  (cytosol_0)
   Genes: kb|g.2465.peg.653

168. diacylglycerol kinase (n-C16:1) (rxn08298_c0), EC 2.7.1.107
   ATP + 1,2-Diacyl-sn-glycerol dihexadec-9-enoyl <=> ADP + 1,2-dihexadec-9-enoyl-sn-glycerol 3-phosphate  (cytosol_0)
   Genes: kb|g.2465.peg.1179

169. CDP-diacylglycerol synthetase (n-C16:1) (rxn08310_c0), EC 2.7.7.41
   CTP + 1,2-dihexadec-9-enoyl-sn-glycerol 3-phosphate <=> PPi + CDP-1,2-dihexadec-9-enoylglycerol  (cytosol_0)
   Genes: kb|g.2465.peg.1202

170. Lysophospholipase L1 (2-acylglycerophosphoethanolamine, n-C14:1) (periplasm) (rxn08805_c0), EC 3.1.1.5
   H2O + 1-Acyl-sn-glycero-3-phosphoethanolamine tetradec-7-enoyl <=> H+ + Glycerophosphoethanolamine + tetradecenoate  (cytosol_0)
   Genes: kb|g.2465.peg.18

171. Lysophospholipase L1 (2-acylglycerophosphoethanolamine, n-C16:1) (periplasm) (rxn08807_c0), EC 3.1.1.5
   H2O + 1-Acyl-sn-glycero-3-phosphoethanolamine hexadec-9-enoyl <=> H+ + Glycerophosphoethanolamine + hexadecenoate  (cytosol_0)
   Genes: kb|g.2465.peg.18

172. Lysophospholipase L1 (2-acylglycerophosphoethanolamine, n-C18:1) (periplasm) (rxn08809_c0), EC 3.1.1.5
   H2O + L-2-Lysophosphatidylethanolamine <=> H+ + Glycerophosphoethanolamine + octadecenoate  (cytosol_0)
   Genes: kb|g.2465.peg.18

173. Lysophospholipase L2 (2-acylglycerophosphoethanolamine, n-C18:1) (rxn08844_c0), EC 3.1.1.5
   H2O + 2-Acyl-sn-glycero-3-phosphoethanolamine octadec-11-enoyl <=> H+ + Glycerophosphoethanolamine + octadecenoate  (cytosol_0)
   Genes: kb|g.2465.peg.18

174. Lysophospholipase L1 (2-acylglycerophosphoethanolamine, n-C12:0) (periplasm) (rxn08803_c0), EC 3.1.1.5
   H2O + 1-Acyl-sn-glycero-3-phosphoethanolamine dodecanoyl <=> H+ + Glycerophosphoethanolamine + ddca  (cytosol_0)
   Genes: kb|g.2465.peg.18

175. Lysophospholipase L1 (2-acylglycerophosphoethanolamine, n-C18:0) (periplasm) (rxn08808_c0), EC 3.1.1.5
   H2O + H+ + L-2-Lysophosphatidylethanolamine <=> Glycerophosphoethanolamine + ocdca  (cytosol_0)
   Genes: kb|g.2465.peg.18

176. Lysophospholipase L1 (2-acylglycerophosphoethanolamine, n-C16:0) (periplasm) (rxn08806_c0), EC 3.1.1.5
   H2O + 1-Acyl-sn-glycero-3-phosphoethanolamine hexadecanoyl <=> H+ + Palmitate + Glycerophosphoethanolamine  (cytosol_0)
   Genes: kb|g.2465.peg.18

177. Lysophospholipase L2 (2-acylglycerophosphoethanolamine, n-C16:0) (rxn08841_c0), EC 3.1.1.5
   H2O + 2-Acyl-sn-glycero-3-phosphoethanolamine (n-C16:0) <=> H+ + Palmitate + Glycerophosphoethanolamine  (cytosol_0)
   Genes: kb|g.2465.peg.18

178. Lysophospholipase L2 (2-acylglycerophosphoglycerol, n-C16:0) (rxn08848_c0), EC 3.1.1.5
   H2O + 2-Acyl-sn-glycero-3-phosphoglycerol hexadecanoyl <=> H+ + Palmitate + Glycerophosphoglycerol  (cytosol_0)
   Genes: kb|g.2465.peg.18

179. Lysophospholipase L1 (2-acylglycerophosphoglycerol, n-C16:0) (periplasm) (rxn08813_c0), EC 3.1.1.5
   H2O + 1-Acyl-sn-glycero-3-phosphoglycerol hexadecanoyl <=> H+ + Palmitate + Glycerophosphoglycerol  (cytosol_0)
   Genes: kb|g.2465.peg.18

180. Lysophospholipase L1 (2-acylglycerophosphoglycerol, n-C18:0) (periplasm) (rxn08815_c0), EC 3.1.1.5
   H2O + 1-Acyl-sn-glycero-3-phosphoglycerol octadecanoyl <=> H+ + ocdca + Glycerophosphoglycerol  (cytosol_0)
   Genes: kb|g.2465.peg.18

181. Lysophospholipase L2 (2-acylglycerophosphoglycerol, n-C18:0) (rxn08850_c0), EC 3.1.1.5
   H2O + 2-Acyl-sn-glycero-3-phosphoglycerol octadecanoyl <=> H+ + ocdca + Glycerophosphoglycerol  (cytosol_0)
   Genes: kb|g.2465.peg.18

182. Lysophospholipase L2 (2-acylglycerophosphoethanolamine, n-C18:0) (rxn08843_c0), EC 3.1.1.5
   H2O + 2-Acyl-sn-glycero-3-phosphoethanolamine (n-C18:0) <=> H+ + Glycerophosphoethanolamine + ocdca  (cytosol_0)
   Genes: kb|g.2465.peg.18

183. Lysophospholipase L2 (2-acylglycerophosphoethanolamine, n-C12:0) (rxn08838_c0), EC 3.1.1.5
   H2O + 2-Acyl-sn-glycero-3-phosphoethanolamine dodecanoyl <=> H+ + Glycerophosphoethanolamine + ddca  (cytosol_0)
   Genes: kb|g.2465.peg.18

184. Lysophospholipase L2 (2-acylglycerophosphoethanolamine, n-C16:1) (rxn08842_c0), EC 3.1.1.5
   H2O + 2-Acyl-sn-glycero-3-phosphoethanolamine hexadec-9-enoyl <=> H+ + Glycerophosphoethanolamine + hexadecenoate  (cytosol_0)
   Genes: kb|g.2465.peg.18

185. Lysophospholipase L1 (2-acylglycerophosphoethanolamine, n-C14:0) (periplasm) (rxn08804_c0), EC 3.1.1.5
   H2O + 1-Acyl-sn-glycero-3-phosphoethanolamine tetradecanoyl <=> H+ + Glycerophosphoethanolamine + Myristic acid  (cytosol_0)
   Genes: kb|g.2465.peg.18

186. Lysophospholipase L2 (2-acylglycerophosphoethanolamine, n-C14:0) (rxn08839_c0), EC 3.1.1.5
   H2O + 2-Acyl-sn-glycero-3-phosphoethanolamine tetradecanoyl <=> H+ + Glycerophosphoethanolamine + Myristic acid  (cytosol_0)
   Genes: kb|g.2465.peg.18

187. Lysophospholipase L1 (2-acylglycerophosphoglycerol, n-C14:0) (periplasm) (rxn08811_c0), EC 3.1.1.5
   H2O + 1-Acyl-sn-glycero-3-phosphoglycerol tetradecanoyl <=> H+ + Glycerophosphoglycerol + Myristic acid  (cytosol_0)
   Genes: kb|g.2465.peg.18

188. Lysophospholipase L1 (2-acylglycerophosphoglycerol, n-C12:0) (periplasm) (rxn08810_c0), EC 3.1.1.5
   H2O + 1-Acyl-sn-glycero-3-phosphoglycerol dodecanoyl <=> H+ + ddca + Glycerophosphoglycerol  (cytosol_0)
   Genes: kb|g.2465.peg.18

189. Lysophospholipase L2 (2-acylglycerophosphoglycerol, n-C12:0) (rxn08845_c0), EC 3.1.1.5
   H2O + 2-Acyl-sn-glycero-3-phosphoglycerol dodecanoyl <=> H+ + ddca + Glycerophosphoglycerol  (cytosol_0)
   Genes: kb|g.2465.peg.18

190. Lysophospholipase L2 (2-acylglycerophosphoglycerol, n-C16:1) (rxn08849_c0), EC 3.1.1.5
   H2O + 2-Acyl-sn-glycero-3-phosphoglycerol hexadec-9-enoyl <=> H+ + Glycerophosphoglycerol + hexadecenoate  (cytosol_0)
   Genes: kb|g.2465.peg.18

191. Lysophospholipase L2 (2-acylglycerophosphoglycerol, n-C14:0) (rxn08846_c0), EC 3.1.1.5
   H2O + 2-Acyl-sn-glycero-3-phosphoglycerol tetradecanoyl <=> H+ + Glycerophosphoglycerol + Myristic acid  (cytosol_0)
   Genes: kb|g.2465.peg.18

192. Phospholipase A1 (phosphatidylethanolamine, n-C18:0) (periplasm) (rxn09135_c0), EC 3.1.1.32
   H+ + ocdca + 2-Acyl-sn-glycero-3-phosphoethanolamine (n-C18:0) => H2O + phosphatidylethanolamine dioctadecanoyl  (cytosol_0)
   Genes: unknown gene

193. Phospholipase A1 (phosphatidylglycerol, n-C18:0) (periplasm) (rxn09142_c0), EC 3.1.1.32
   H+ + ocdca + 2-Acyl-sn-glycero-3-phosphoglycerol octadecanoyl => H2O + Phosphatidylglycerol dioctadecanoyl  (cytosol_0)
   Genes: unknown gene

194. b-ketoacyl synthetase (n-C18:1) (rxn10030_c0)
   7 H2O + 15 NADP + 9 CoA + 8 CO2 + octadecenoate => 15 NADPH + Acetyl-CoA + 22 H+ + 8 Malonyl-CoA  (cytosol_0)
   Genes: unknown gene

195. Acetyl-CoA:carbon-dioxide ligase (ADP-forming) (rxn06673_c0), EC 6.4.1.2
   Acetyl-CoA + Carboxybiotin-carboxyl-carrier protein => Malonyl-CoA + Holo-[carboxylase]  (cytosol_0)
   Genes: ((kb|g.2465.peg.1278) or (kb|g.2465.peg.508)) and ((kb|g.2465.peg.1287) or (kb|g.2465.peg.508))

196. biotin-carboxyl-carrier-protein:carbon-dioxide ligase (ADP-forming) (rxn06672_c0), EC 6.3.4.14
   ATP + H2CO3 + Holo-[carboxylase] <=> ADP + Phosphate + H+ + Carboxybiotin-carboxyl-carrier protein  (cytosol_0)
   Genes: (kb|g.2465.peg.1219) and (kb|g.2465.peg.1057) and (kb|g.2465.peg.977) and (kb|g.2465.peg.977)

197. rxn05938 (rxn05938_c0), EC 1.2.7.1
   CO2 + Acetyl-CoA + H+ + Reducedferredoxin <=> CoA + Pyruvate + Oxidizedferredoxin  (cytosol_0)
   Genes: kb|g.2465.peg.892

198. isochorismate:2-oxoglutarate:cyclodienyltransferase(decarboxylating, (rxn04675_c0), EC 2.5.1.64, 4.1.1.71, 4.1.3.-
   CO2 + Pyruvate + SHCHC => 2-Oxoglutarate + H+ + Isochorismate  (cytosol_0)
   Genes: unknown gene

199. 4-Hydroxy-L-glutamate:2-oxoglutarate aminotransferase (rxn02339_c0), EC 2.6.1.23
   2-Oxoglutarate + 4-Hydroxy-L-glutamate <=> L-Glutamate + 4-Hydroxy-2-oxoglutarate  (cytosol_0)
   Genes: kb|g.2465.peg.817

200. aminopeptidase (rxn12640_c0)
   H2O + ala-L-glu-L <=> L-Glutamate + L-Alanine  (cytosol_0)
   Genes: (kb|g.2465.peg.749) or ((kb|g.2465.peg.957) or (kb|g.2465.peg.1423) or (kb|g.2465.peg.1077) or (kb|g.2465.peg.514)) or (kb|g.2465.peg.765)

201. aminopeptidase (rxn12634_c0)
   H2O + gly-glu-L <=> L-Glutamate + Glycine  (cytosol_0)
   Genes: (kb|g.2465.peg.749) or ((kb|g.2465.peg.957) or (kb|g.2465.peg.1423) or (kb|g.2465.peg.1077) or (kb|g.2465.peg.514)) or (kb|g.2465.peg.765)

202. 10-Formyltetrahydrofolate:L-glutamate ligase (ADP-forming) (rxn01210_c0), EC 6.3.2.12, 6.3.2.17
   ATP + L-Glutamate + 10-Formyltetrahydrofolate => ADP + Phosphate + H+ + 10-Formyl-THF-L-glutamate  (cytosol_0)
   Genes: ((kb|g.2465.peg.411) or (kb|g.2465.peg.97)) and ((kb|g.2465.peg.411) or (kb|g.2465.peg.97))

203. Hydrogenobyrinate  <=> Hydrogenobyrinate a,c diamide (rxn11544_c0)
   2 ADP + PPi + 2 L-Glutamate + Hydrogenobyrinate diamide => H2O + 2 ATP + 2 L-Glutamine + Hydrogenobyrinate  (cytosol_0)
   Genes: unknown gene

204. aminopeptidase (rxn12646_c0), EC 3.4.13.18
   H2O + Gly-Gln <=> Glycine + L-Glutamine  (cytosol_0)
   Genes: (kb|g.2465.peg.749) or ((kb|g.2465.peg.957) or (kb|g.2465.peg.1423) or (kb|g.2465.peg.1077) or (kb|g.2465.peg.514)) or (kb|g.2465.peg.765)

205. aminopeptidase (rxn12637_c0), EC 3.4.13.18
   H2O + gly-asp-L <=> Glycine + L-Aspartate  (cytosol_0)
   Genes: (kb|g.2465.peg.749) or ((kb|g.2465.peg.957) or (kb|g.2465.peg.1423) or (kb|g.2465.peg.1077) or (kb|g.2465.peg.514)) or (kb|g.2465.peg.765)

206. Gly-Cys aminopeptidase (rxn12844_c0), EC 3.4.11.2
   H2O + Gly-Cys <=> Glycine + L-Cysteine  (cytosol_0)
   Genes: (kb|g.2465.peg.749) or ((kb|g.2465.peg.957) or (kb|g.2465.peg.1423) or (kb|g.2465.peg.1077) or (kb|g.2465.peg.514)) or (kb|g.2465.peg.765)

207. aminopeptidase (rxn12645_c0)
   H2O + gly-asn-L <=> Glycine + L-Asparagine  (cytosol_0)
   Genes: (kb|g.2465.peg.749) or ((kb|g.2465.peg.957) or (kb|g.2465.peg.1423) or (kb|g.2465.peg.1077) or (kb|g.2465.peg.514)) or (kb|g.2465.peg.765)

208. Gly-Leu aminopeptidase (rxn12845_c0), EC 3.4.11.2
   H2O + Gly-Leu <=> Glycine + L-Leucine  (cytosol_0)
   Genes: (kb|g.2465.peg.749) or ((kb|g.2465.peg.957) or (kb|g.2465.peg.1423) or (kb|g.2465.peg.1077) or (kb|g.2465.peg.514)) or (kb|g.2465.peg.765)

209. aminopeptidase (rxn12641_c0), EC 3.4.13.18
   H2O + L-alanylglycine <=> Glycine + L-Alanine  (cytosol_0)
   Genes: (kb|g.2465.peg.749) or ((kb|g.2465.peg.957) or (kb|g.2465.peg.1423) or (kb|g.2465.peg.1077) or (kb|g.2465.peg.514)) or (kb|g.2465.peg.765)

210. Gly-Phe aminopeptidase (rxn12846_c0), EC 3.4.11.2
   H2O + Gly-Phe <=> Glycine + L-Phenylalanine  (cytosol_0)
   Genes: (kb|g.2465.peg.749) or ((kb|g.2465.peg.957) or (kb|g.2465.peg.1423) or (kb|g.2465.peg.1077) or (kb|g.2465.peg.514)) or (kb|g.2465.peg.765)

211. Gly-Try aminopeptidase (rxn12847_c0), EC 3.4.11.2
   H2O + Gly-Tyr <=> Glycine + L-Tyrosine  (cytosol_0)
   Genes: (kb|g.2465.peg.749) or ((kb|g.2465.peg.957) or (kb|g.2465.peg.1423) or (kb|g.2465.peg.1077) or (kb|g.2465.peg.514)) or (kb|g.2465.peg.765)

212. aminopeptidase (rxn12635_c0), EC 3.4.13.18
   H2O + Gly-Met <=> Glycine + L-Methionine  (cytosol_0)
   Genes: (kb|g.2465.peg.749) or ((kb|g.2465.peg.957) or (kb|g.2465.peg.1423) or (kb|g.2465.peg.1077) or (kb|g.2465.peg.514)) or (kb|g.2465.peg.765)

213. aminopeptidase (rxn12636_c0)
   H2O + H+ + met-L-ala-L <=> L-Alanine + L-Methionine  (cytosol_0)
   Genes: (kb|g.2465.peg.749) or (kb|g.2465.peg.765) or ((kb|g.2465.peg.957) or (kb|g.2465.peg.1423) or (kb|g.2465.peg.1077) or (kb|g.2465.peg.514))

214. aminopeptidase (rxn12644_c0)
   H2O + ala-L-Thr-L <=> L-Alanine + L-Threonine  (cytosol_0)
   Genes: (kb|g.2465.peg.749) or ((kb|g.2465.peg.957) or (kb|g.2465.peg.1423) or (kb|g.2465.peg.1077) or (kb|g.2465.peg.514)) or (kb|g.2465.peg.765)

215. aminopeptidase (rxn12633_c0), EC 3.4.13.18
   H2O + ala-L-asp-L <=> L-Alanine + L-Aspartate  (cytosol_0)
   Genes: (kb|g.2465.peg.749) or ((kb|g.2465.peg.957) or (kb|g.2465.peg.1423) or (kb|g.2465.peg.1077) or (kb|g.2465.peg.514)) or (kb|g.2465.peg.765)

216. aminopeptidase (rxn12642_c0), EC 3.4.13.18
   H2O + Ala-His <=> L-Alanine + L-Histidine  (cytosol_0)
   Genes: (kb|g.2465.peg.749) or ((kb|g.2465.peg.957) or (kb|g.2465.peg.1423) or (kb|g.2465.peg.1077) or (kb|g.2465.peg.514)) or (kb|g.2465.peg.765)

217. aminopeptidase (rxn12639_c0), EC 3.4.13.18
   H2O + Ala-Gln <=> L-Alanine + L-Glutamine  (cytosol_0)
   Genes: (kb|g.2465.peg.749) or ((kb|g.2465.peg.957) or (kb|g.2465.peg.1423) or (kb|g.2465.peg.1077) or (kb|g.2465.peg.514)) or (kb|g.2465.peg.765)

218. thiazole phosphate synthesis (rxn09310_c0)
   ATP + L-Tyrosine + L-Cysteine + 1-deoxy-D-xylulose5-phosphate => H2O + CO2 + PPi + AMP + L-Alanine + 4-Methyl-5--2-phosphoethyl-thiazole + 4-Hydroxy-benzylalcohol  (cytosol_0)
   Genes: unknown genes and ((kb|g.2465.peg.220) or (kb|g.2465.peg.1302) or (kb|g.2465.peg.968)) and unknown genes and (kb|g.2465.peg.98)

219. 1-octadecanoyl-sn-glycerol 3-phosphate O-acyltransferase (n-C18:0) (rxn08088_c0), EC 2.3.1.51
   Octadecanoyl-ACP + 1-octadecanoyl-sn-glycerol 3-phosphate => ACP + 1,2-dioctadecanoyl-sn-glycerol 3-phosphate  (cytosol_0)
   Genes: kb|g.2465.peg.653

220. 2-Methylpropanoyl-CoA:oxygen 2,3-oxidoreductase (rxn01923_c0), EC 1.3.99.2
   O2 + 2 Isobutyryl-CoA => 2 H2O + 2 Methacrylyl-CoA  (cytosol_0)
   Genes: (kb|g.2465.peg.161) or (kb|g.2465.peg.580)

221. NCAIR synthetase and NCAIR mutase (rxn05229_c0)
   ATP + H2CO3 + AIR => ADP + Phosphate + H+ + 5'-Phosphoribosyl-4-carboxy-5-aminoimidazole  (cytosol_0)
   Genes: (kb|g.2465.peg.1246) and unknown gene

222. 3-Oxooctodecanoyl-ACP:malonyl-[acyl-carrier-protein] C-acyltransferase (decarboxylating) (rxn05460_c0), EC 2.3.1.0
   H+ + hexadecanoyl-acp + Malonyl-acyl-carrierprotein- => CO2 + ACP + 3-Oxooctodecanoyl-ACP  (cytosol_0)
   Genes: (kb|g.2465.peg.1368) and (kb|g.2465.peg.1336)

223. 3-Hydroxyoctodecanoyl-ACP:NADP+ oxidoreductase (rxn05461_c0), EC 1.1.1.0
   NADPH + H+ + 3-Oxooctodecanoyl-ACP <=> NADP + 3-Hydroxyoctodecanoyl-ACP  (cytosol_0)
   Genes: (kb|g.2465.peg.42) or (kb|g.2465.peg.1419)

224. trans-Octodec-2-enoyl-ACP hydro-lyase (rxn05462_c0), EC 4.2.1.0
   3-Hydroxyoctodecanoyl-ACP <=> H2O + trans-Octodec-2-enoyl-ACP  (cytosol_0)
   Genes: kb|g.2465.peg.1263

225. NAD kinase (dTTP) (rxn10060_c0), EC 2.7.1.23
   NAD + TTP <=> NADP + dTDP  (cytosol_0)
   Genes: kb|g.2465.peg.1468

226. myristoyl-lipoteichoic acid synthesis (n=24), linked, N-acetylglucosamine substituted (rxn10308_c0), EC 2.7.8.-
   24 UDP-N-acetylglucosamine + Myristoyllipoteichoic acid (n=24), linked, unsubstituted <=> 24 UDP + Myristoyllipoteichoic acid (n=24), linked, N-acetyl-D-glucosamine  (cytosol_0)
   Genes: kb|g.2465.peg.480

227. Lysophospholipase L2 (2-acylglycerophosphoethanolamine, n-C14:1) (rxn08840_c0), EC 3.1.1.5
   H2O + 2-Acyl-sn-glycero-3-phosphoethanolamine tetradec-7-enoyl => H+ + Glycerophosphoethanolamine + tetradecenoate  (cytosol_0)
   Genes: kb|g.2465.peg.18

228. Protein biosynthesis (rxn13782_c0)
   => Protein biosynthesis  (cytosol_0)
   Genes: (kb|g.2465.peg.95) and (kb|g.2465.peg.363) and (kb|g.2465.peg.260) and (kb|g.2465.peg.895) and (kb|g.2465.peg.650) and (kb|g.2465.peg.667) and (kb|g.2465.peg.193) and (kb|g.2465.peg.733) and (kb|g.2465.peg.728) and (kb|g.2465.peg.506) and (kb|g.2465.peg.1375) and (kb|g.2465.peg.1411) and (kb|g.2465.peg.1449) and (kb|g.2465.peg.550) and (kb|g.2465.peg.1035) and (kb|g.2465.peg.1196) and (kb|g.2465.peg.148) and (kb|g.2465.peg.135) and (kb|g.2465.peg.1047) and (kb|g.2465.peg.1266) and (kb|g.2465.peg.1261) and (kb|g.2465.peg.797) and (kb|g.2465.peg.1471) and (kb|g.2465.peg.326) and (kb|g.2465.peg.535) and (kb|g.2465.peg.49) and (kb|g.2465.peg.274) and (kb|g.2465.peg.1357) and (kb|g.2465.peg.1037) and (kb|g.2465.peg.1385) and unknown gene and (kb|g.2465.peg.602) and ((kb|g.2465.peg.1061) or (kb|g.2465.peg.1173)) and (kb|g.2465.peg.1191) and (kb|g.2465.peg.297) and (kb|g.2465.peg.1016) and (kb|g.2465.peg.1138) and (kb|g.2465.peg.151) and (kb|g.2465.peg.737) and (kb|g.2465.peg.119) and (kb|g.2465.peg.61) and (kb|g.2465.peg.324) and (kb|g.2465.peg.1227) and (kb|g.2465.peg.924) and (kb|g.2465.peg.1) and (kb|g.2465.peg.926) and (kb|g.2465.peg.1253) and (kb|g.2465.peg.27) and (kb|g.2465.peg.213) and (kb|g.2465.peg.399) and (kb|g.2465.peg.560) and (kb|g.2465.peg.584) and (kb|g.2465.peg.467) and (kb|g.2465.peg.167) and (kb|g.2465.peg.8) and (kb|g.2465.peg.1439) and (kb|g.2465.peg.730) and (kb|g.2465.peg.790) and (kb|g.2465.peg.533) and (kb|g.2465.peg.523) and (kb|g.2465.peg.809) and (kb|g.2465.peg.1019) and (kb|g.2465.peg.839) and (kb|g.2465.peg.275) and (kb|g.2465.peg.1192) and (kb|g.2465.peg.1384) and (kb|g.2465.peg.288) and (kb|g.2465.peg.682) and (kb|g.2465.peg.1424) and (kb|g.2465.peg.1364) and (kb|g.2465.peg.915) and (kb|g.2465.peg.1228) and (kb|g.2465.peg.496) and (kb|g.2465.peg.131) and (kb|g.2465.peg.1326) and (kb|g.2465.peg.866) and (kb|g.2465.peg.1345)

229. DNA replication (rxn13783_c0)
   => DNA replication  (cytosol_0)
   Genes: (kb|g.2465.peg.1428) and (kb|g.2465.peg.1040) and (kb|g.2465.peg.1380) and (kb|g.2465.peg.282) and (kb|g.2465.peg.754) and (kb|g.2465.peg.1030) and ((kb|g.2465.peg.199) or (kb|g.2465.peg.1130)) and (kb|g.2465.peg.1241) and (kb|g.2465.peg.872) and (kb|g.2465.peg.7) and unknown gene and (kb|g.2465.peg.1005) and (kb|g.2465.peg.137) and unknown gene and ((kb|g.2465.peg.1262) or (kb|g.2465.peg.1347)) and (kb|g.2465.peg.1400) and (kb|g.2465.peg.842) and ((kb|g.2465.peg.468) or (kb|g.2465.peg.828)) and (kb|g.2465.peg.1176) and (kb|g.2465.peg.1250) and (kb|g.2465.peg.568) and (kb|g.2465.peg.661) and unknown gene

230. Lysophospholipase L2 (2-acylglycerophosphoglycerol, n-C14:1) (rxn08847_c0), EC 3.1.1.5
   H2O + 2-Acyl-sn-glycero-3-phosphoglycerol tetradec-7-enoyl => H+ + Glycerophosphoglycerol + tetradecenoate  (cytosol_0)
   Genes: kb|g.2465.peg.18

231. 6-methyl-heptanoyl-ACP:malonyl-[acyl-carrier-protein] C-acyltransferase (decarboxylating) (rxn05417_c0), EC 2.3.1.0
   H+ + Malonyl-acyl-carrierprotein- + 6-methyl-heptanoyl-ACP => CO2 + ACP + 8-methyl-3-oxo-nonanoyl-ACP  (cytosol_0)
   Genes: (kb|g.2465.peg.1368) and (kb|g.2465.peg.1336)

232. 8-methyl-3-oxo-nonanoyl-ACP:NADP+ oxidoreductase (rxn05418_c0), EC 1.1.1.0
   NADPH + H+ + 8-methyl-3-oxo-nonanoyl-ACP <=> NADP + 8-methyl-3-hydroxy-nonanoyl-ACP  (cytosol_0)
   Genes: (kb|g.2465.peg.42) or (kb|g.2465.peg.1419)

233. 8-methyl-3-hydroxy-nonanoyl-ACP hydro-lyase (rxn05419_c0), EC 4.2.1.0
   8-methyl-3-hydroxy-nonanoyl-ACP <=> H2O + 8-methyl-trans-non-2-enoyl-ACP  (cytosol_0)
   Genes: kb|g.2465.peg.1263

234. 8-methyl-nonanoyl-ACP:malonyl-[acyl-carrier-protein] C-acyltransferase (decarboxylating) (rxn05421_c0), EC 2.3.1.0
   H+ + Malonyl-acyl-carrierprotein- + 8-methyl-nonanoyl-ACP => CO2 + ACP + 10-methyl-3-oxo-undecanoyl-ACP  (cytosol_0)
   Genes: (kb|g.2465.peg.1368) and (kb|g.2465.peg.1336)

235. 10-methyl-3-oxo-undecanoyl-ACP:NADP+ oxidoreductase (rxn05422_c0), EC 1.1.1.0
   NADPH + H+ + 10-methyl-3-oxo-undecanoyl-ACP <=> NADP + 10-methyl-3-hydroxy-undecanoyl-ACP  (cytosol_0)
   Genes: (kb|g.2465.peg.42) or (kb|g.2465.peg.1419)

236. 10-methyl-3-hydroxy-undecanoyl-ACP hydro-lyase (rxn05423_c0), EC 4.2.1.0
   10-methyl-3-hydroxy-undecanoyl-ACP <=> H2O + 10-methyl-trans-undec-2-enoyl-ACP  (cytosol_0)
   Genes: kb|g.2465.peg.1263

237. PPTT (rxn03892_c0), EC 2.5.1.-, 2.5.1.33
   Isopentenyldiphosphate + pendp => PPi + all-trans-Hexaprenyl diphosphate  (cytosol_0)
   Genes: kb|g.2465.peg.988

238. trans-hexaprenyltranstransferase (rxn03891_c0), EC 2.5.1.-, 2.5.1.30
   Isopentenyldiphosphate + all-trans-Hexaprenyl diphosphate => PPi + all-trans-Heptaprenyl diphosphate  (cytosol_0)
   Genes: unknown gene and (kb|g.2465.peg.988)

239. rxn12008 (rxn12008_c0), EC 2.5.1.-
   Isopentenyldiphosphate + all-trans-Heptaprenyl diphosphate => PPi + Farnesylfarnesylgeraniol  (cytosol_0)
   Genes: unknown gene

240. isohexadecanoyl-lipoteichoic acid synthesis (n=24), linked, N-acetylglucosamine substituted (rxn10315_c0), EC 2.7.8.-
   24 UDP-N-acetylglucosamine + Isohexadecanoyllipoteichoic acid (n=24), linked, unsubstituted <=> 24 UDP + Isohexadecanoyllipoteichoic acid (n=24), linked, N-acetyl-D-glucosamine  (cytosol_0)
   Genes: kb|g.2465.peg.480

241. RNA transcription (rxn13784_c0)
   => RNA transcription  (cytosol_0)
   Genes: (kb|g.2465.peg.950) and (kb|g.2465.peg.1435) and (kb|g.2465.peg.1036) and unknown gene and (kb|g.2465.peg.598) and ((kb|g.2465.peg.1365) or (kb|g.2465.peg.1072)) and (kb|g.2465.peg.1063) and (kb|g.2465.peg.497) and (kb|g.2465.peg.406) and (kb|g.2465.peg.1183) and (kb|g.2465.peg.264) and (kb|g.2465.peg.118) and (kb|g.2465.peg.1362)

242. 4-methyl-pentanoyl-ACP:malonyl-[acyl-carrier-protein] C-acyltransferase (decarboxylating) (rxn05413_c0), EC 2.3.1.0
   H+ + Malonyl-acyl-carrierprotein- + 4-methyl-pentanoyl-ACP => CO2 + ACP + 6-methyl-3-oxo-heptanoyl-ACP  (cytosol_0)
   Genes: (kb|g.2465.peg.1368) and (kb|g.2465.peg.1336)

243. 6-methyl-3-oxo-heptanoyl-ACP:NADP+ oxidoreductase (rxn05414_c0), EC 1.1.1.0
   NADPH + H+ + 6-methyl-3-oxo-heptanoyl-ACP <=> NADP + 6-methyl-3-hydroxy-heptanoyl-ACP  (cytosol_0)
   Genes: (kb|g.2465.peg.42) or (kb|g.2465.peg.1419)

244. 6-methyl-3-hydroxy-heptanoyl-ACP hydro-lyase (rxn05415_c0), EC 4.2.1.0
   6-methyl-3-hydroxy-heptanoyl-ACP <=> H2O + 6-methyl-trans-hept-2-enoyl-ACP  (cytosol_0)
   Genes: kb|g.2465.peg.1263

245. MECDPDH (rxn05293_c0)
   NADH + H+ + 2-C-methyl-D-erythritol2-4-cyclodiphosphate => H2O + NAD + 1-Hydroxy-2-methyl-2-butenyl 4-diphosphate  (cytosol_0)
   Genes: kb|g.2465.peg.1284

246. guanylate kinase (GMP:dATP) (rxn09562_c0)
   dATP + GMP <=> GDP + dADP  (cytosol_0)
   Genes: (kb|g.2465.peg.216) or (kb|g.2465.peg.1045)

247. palmitoyl-lipoteichoic acid synthesis (n=24), linked, N-acetylglucosamine substituted (rxn10307_c0), EC 2.7.8.-
   24 UDP-N-acetylglucosamine + Palmitoyllipoteichoic acid (n=24), linked, unsubstituted <=> 24 UDP + Palmitoyllipoteichoic acid (n=24), linked, N-acetyl-D-glucosamine  (cytosol_0)
   Genes: kb|g.2465.peg.480

248. 12-methyl-tridecanoyl-ACP:malonyl-[acyl-carrier-protein] C-acyltransferase (decarboxylating) (rxn05429_c0), EC 2.3.1.0
   H+ + Malonyl-acyl-carrierprotein- + 12-methyl-tridecanoyl-ACP => CO2 + ACP + 14-methyl-3-oxo-pentadecanoyl-ACP  (cytosol_0)
   Genes: (kb|g.2465.peg.1368) and (kb|g.2465.peg.1336)

249. 14-methyl-3-oxo-pentadecanoyl-ACP:NADP+ oxidoreductase (rxn05430_c0), EC 1.1.1.0
   NADPH + H+ + 14-methyl-3-oxo-pentadecanoyl-ACP <=> NADP + 14-methyl-3-hydroxy-pentadecanoyl-ACP  (cytosol_0)
   Genes: (kb|g.2465.peg.42) or (kb|g.2465.peg.1419)

250. 14-methyl-3-hydroxy-pentadecanoyl-ACP hydro-lyase (rxn05431_c0), EC 4.2.1.0
   14-methyl-3-hydroxy-pentadecanoyl-ACP <=> H2O + 14-methyl-trans-pentadec-2-enoyl-ACP  (cytosol_0)
   Genes: kb|g.2465.peg.1263

251. adenylate kinase (Inorganic triphosphate) (rxn10052_c0)
   AMP + H+ + Triphosphate <=> ADP + PPi  (cytosol_0)
   Genes: kb|g.2465.peg.249

252. isotetradecanoyl-lipoteichoic acid synthesis (n=24), linked, N-acetylglucosamine substituted (rxn10312_c0), EC 2.7.8.-
   24 UDP-N-acetylglucosamine + Isotetradecanoyllipoteichoic acid (n=24), linked, unsubstituted <=> 24 UDP + Isotetradecanoyllipoteichoic acid (n=24), linked, N-acetyl-D-glucosamine  (cytosol_0)
   Genes: kb|g.2465.peg.480

253. Lysophospholipase L2 (2-acylglycerophosphotidate, n-C14:1) (rxn08819_c0), EC 3.1.1.5
   H2O + 2-tetradec-7-enoyl-sn-glycerol 3-phosphate => H+ + Glycerol-3-phosphate + tetradecenoate  (cytosol_0)
   Genes: kb|g.2465.peg.18

254. 10-methyl-undecanoyl-ACP:malonyl-[acyl-carrier-protein] C-acyltransferase (decarboxylating) (rxn05425_c0), EC 2.3.1.0
   H+ + Malonyl-acyl-carrierprotein- + 10-methyl-undecanoyl-ACP => CO2 + ACP + 12-methyl-3-oxo-tridecanoyl-ACP  (cytosol_0)
   Genes: (kb|g.2465.peg.1368) and (kb|g.2465.peg.1336)

255. 12-methyl-3-oxo-tridecanoyl-ACP:NADP+ oxidoreductase (rxn05426_c0), EC 1.1.1.0
   NADPH + H+ + 12-methyl-3-oxo-tridecanoyl-ACP <=> NADP + 12-methyl-3-hydroxy-tridecanoyl-ACP  (cytosol_0)
   Genes: (kb|g.2465.peg.42) or (kb|g.2465.peg.1419)

256. 12-methyl-3-hydroxy-tridecanoyl-ACP hydro-lyase (rxn05427_c0), EC 4.2.1.0
   12-methyl-3-hydroxy-tridecanoyl-ACP <=> H2O + 12-methyl-trans-tridec-2-enoyl-ACP  (cytosol_0)
   Genes: kb|g.2465.peg.1263

257. aminopeptidase (rxn12638_c0)
   H2O + gly-pro-L => Glycine + H+ + L-Proline  (cytosol_0)
   Genes: (kb|g.2465.peg.749) or ((kb|g.2465.peg.957) or (kb|g.2465.peg.1423) or (kb|g.2465.peg.1077) or (kb|g.2465.peg.514)) or (kb|g.2465.peg.765)

258. aminopeptidase (rxn12643_c0), EC 3.4.13.18
   H2O + Ala-Leu => L-Alanine + L-Leucine  (cytosol_0)
   Genes: (kb|g.2465.peg.749) or ((kb|g.2465.peg.957) or (kb|g.2465.peg.1423) or (kb|g.2465.peg.1077) or (kb|g.2465.peg.514)) or (kb|g.2465.peg.765)

259. anteisopentadecanoyl-lipoteichoic acid synthesis (n=24), linked, N-acetylglucosamine substituted (rxn10314_c0), EC 2.7.8.-
   24 UDP-N-acetylglucosamine + Anteisopentadecanoyllipoteichoic acid (n=24), linked, unsubstituted <=> 24 UDP + Anteisopentadecanoyllipoteichoic acid (n=24), linked, N-acetyl-D-glucosamine  (cytosol_0)
   Genes: kb|g.2465.peg.480

260. isopentadecanoyl-lipoteichoic acid synthesis (n=24), linked, N-acetylglucosamine substituted (rxn10313_c0), EC 2.7.8.-
   24 UDP-N-acetylglucosamine + Isopentadecanoyllipoteichoic acid (n=24), linked, unsubstituted <=> 24 UDP + Isopentadecanoyllipoteichoic acid (n=24), linked, N-acetyl-D-glucosamine  (cytosol_0)
   Genes: kb|g.2465.peg.480

261. peptide-methionine:thioredoxin-disulfide S-oxidoreductase (rxn07438_c0), EC 1.8.4.12
   H2O + trdox + Peptide-L-methionine <=> trdrd + Peptide-L-methionine (R)-S-oxide  (cytosol_0)
   Genes: kb|g.2465.peg.146

262. (S)-2-methylbutanoyl-CoA:oxygen 2,3-oxidoreductase (rxn02268_c0), EC 1.3.99.2
   O2 + 2 2-Methylbutyryl-CoA => 2 H2O + 2 Tiglyl-CoA  (cytosol_0)
   Genes: (kb|g.2465.peg.161) or (kb|g.2465.peg.580)

263. rxn04132 (rxn04132_c0)
   H2O + 5-Hydroxyisourate => CO2 + (R)-Allantoin  (cytosol_0)
   Genes: unknown gene

264. rxn04133 (rxn04133_c0)
   H2O + 5-Hydroxyisourate => CO2 + Allantoin  (cytosol_0)
   Genes: unknown gene

265. 2-octaprenylphenol hydroxylase (rxn12225_c0)
   O2 + 2 2-Octaprenylphenol => 2 2-Octaprenyl-6-hydroxyphenol  (cytosol_0)
   Genes: unknown gene

266. Precorrin 3A + Oxygen <=> Precorrin 3B (rxn11545_c0)
   Precorrin 3B => 0.5 O2 + Precorrin 3A  (cytosol_0)
   Genes: unknown gene

267. 2-octaprenyl-6-methoxyphenol hydroxylase (rxn12224_c0)
   O2 + 2-Octaprenyl-6-methoxyphenol => H2O + 2-Octaprenyl-6-methoxy-1,4-benzoquinone  (cytosol_0)
   Genes: unknown gene

268. stearoyl-UDP-glucosyltransferase (monoglucosyl) (rxn10282_c0)
   UDP-glucose + 1,2-Diacyl-sn-glycerol dioctadecanoyl => UDP + Monoglucosyl-1,2 distearoylglycerol  (cytosol_0)
   Genes: unknown gene

269. stearoyl-UDP-glucosyltransferase (diglucosyl) (rxn10273_c0)
   UDP-glucose + Monoglucosyl-1,2 distearoylglycerol => UDP + Diglucosyl-1,2 distearoylglycerol  (cytosol_0)
   Genes: unknown gene

270. stearoyl-lipoteichoic acid synthesis (n=24), linked, unsubstituted (rxn10291_c0), EC 2.7.8.12
   24 CDPglycerol + Diglucosyl-1,2 distearoylglycerol => 24 CMP + Stearoyllipoteichoic acid (n=24), linked, unsubstituted  (cytosol_0)
   Genes: unknown gene

271. stearoyl-lipoteichoic acid synthesis (n=24), linked, N-acetylglucosamine substituted (rxn10309_c0), EC 2.7.8.-
   24 UDP-N-acetylglucosamine + Stearoyllipoteichoic acid (n=24), linked, unsubstituted <=> 24 UDP + Stearoyllipoteichoic acid (n=24), linked, N-acetyl-D-glucosamine  (cytosol_0)
   Genes: kb|g.2465.peg.480

272. stearoyl-lipoteichoic acid synthesis (n=24), linked, glucose substituted (rxn10300_c0), EC 2.4.1.52
   24 UDP-glucose + Stearoyllipoteichoic acid (n=24), linked, unsubstituted => 24 UDP + Stearoyllipoteichoic acid (n=24), linked, glucose substituted  (cytosol_0)
   Genes: unknown gene

273. stearoyl-lipoteichoic acid synthesis (n=24), unlinked, D-alanine substituted (rxn10318_c0)
   24 ATP + 24 D-Alanine + Stearoyllipoteichoic acid (n=24), linked, unsubstituted => 24 PPi + 24 AMP + Stearoyllipoteichoic acid (n=24), linked, D-alanine substituted  (cytosol_0)
   Genes: unknown gene

274. CDP-glycerol:poly(glycerophosphate) glycerophosphotransferase (rxn10192_c0), EC 2.7.8.12
   45 CDPglycerol + N-Acetyl-beta-D-mannosaminyl-1,4-N-acetyl-D- glucosaminyldiphosphoundecaprenol => 45 CMP + Prenol-45n teichoic acid  (cytosol_0)
   Genes: unknown gene

275. Poly(glycerol-phosphate) alpha-glucosyltransferase (rxn10193_c0), EC 2.4.1.52
   45 UDP-glucose + Prenol-45n teichoic acid => 45 UDP + Prenol-45n teichoic acid-glucose substituted  (cytosol_0)
   Genes: unknown gene

276. D-alanine-poly(phosphoribitol) ligase (rxn10191_c0), EC 6.1.1.13
   45 ATP + 45 D-Alanine + Prenol-45n teichoic acid => 45 PPi + 45 AMP + Prenol-45n teichoic acid-alanine substituted  (cytosol_0)
   Genes: unknown gene

277. cob(II)yrinic acid a,c-diamide reductase (rxn10482_c0)
   NAD + H+ + 2 Cob(I)yrinate diamide => NADH + 2 Cob(II)yrinate diamide  (cytosol_0)
   Genes: unknown gene

278. anteisoheptadecanoyl-UDP-glucosyltransferase (monoglucosyl) (rxn10284_c0)
   UDP-glucose + 1,2-Dianteisoheptadecanoyl-sn-glycerol => UDP + Monoglucosyl-1,2 dianteisoheptadecanoylglycerol  (cytosol_0)
   Genes: unknown gene

279. anteisoheptadecanoyl-UDP-glucosyltransferase (diglucosyl) (rxn10275_c0)
   UDP-glucose + Monoglucosyl-1,2 dianteisoheptadecanoylglycerol => UDP + Diglucosyl-1,2 dianteisoheptadecanoylglycerol  (cytosol_0)
   Genes: unknown gene

280. anteisoheptadecanoyl-lipoteichoic acid synthesis (n=24), linked, unsubstituted (rxn10293_c0), EC 2.7.8.12
   24 CDPglycerol + Diglucosyl-1,2 dianteisoheptadecanoylglycerol => 24 CMP + Anteisoheptadecanoyllipoteichoic acid (n=24), linked, unsubstituted  (cytosol_0)
   Genes: unknown gene

281. anteisoheptadecanoyl-lipoteichoic acid synthesis (n=24), linked, N-acetylglucosamine substituted (rxn10311_c0), EC 2.7.8.-
   24 UDP-N-acetylglucosamine + Anteisoheptadecanoyllipoteichoic acid (n=24), linked, unsubstituted <=> 24 UDP + Anteisoheptadecanoyllipoteichoic acid (n=24), linked, N-acetyl-D-glucosamine  (cytosol_0)
   Genes: kb|g.2465.peg.480

282. anteisoheptadecanoyl-lipoteichoic acid synthesis (n=24), linked, glucose substituted (rxn10302_c0), EC 2.4.1.52
   24 UDP-glucose + Anteisoheptadecanoyllipoteichoic acid (n=24), linked, unsubstituted => 24 UDP + Anteisoheptadecanoyllipoteichoic acid (n=24), linked, glucose substituted  (cytosol_0)
   Genes: unknown gene

283. anteisoheptadecanoyl-lipoteichoic acid synthesis (n=24), unlinked, D-alanine substituted (rxn10320_c0)
   24 ATP + 24 D-Alanine + Anteisoheptadecanoyllipoteichoic acid (n=24), linked, unsubstituted => 24 PPi + 24 AMP + Anteisoheptadecanoyllipoteichoic acid (n=24), linked, D-alanine substituted  (cytosol_0)
   Genes: unknown gene

284. isoheptadecanoyl-UDP-glucosyltransferase (monoglucosyl) (rxn10283_c0)
   UDP-glucose + 1,2-Diisoheptadecanoyl-sn-glycerol => UDP + Monoglucosyl-1,2 diisoheptadecanoylglycerol  (cytosol_0)
   Genes: unknown gene

285. isoheptadecanoyl-UDP-glucosyltransferase (diglucosyl) (rxn10274_c0)
   UDP-glucose + Monoglucosyl-1,2 diisoheptadecanoylglycerol => UDP + Diglucosyl-1,2 diisoheptadecanoylglycerol  (cytosol_0)
   Genes: unknown gene

286. isoheptadecanoyl-lipoteichoic acid synthesis (n=24), linked, unsubstituted (rxn10292_c0), EC 2.7.8.12
   24 CDPglycerol + Diglucosyl-1,2 diisoheptadecanoylglycerol => 24 CMP + Isoheptadecanoyllipoteichoic acid (n=24), linked, unsubstituted  (cytosol_0)
   Genes: unknown gene

287. isoheptadecanoyl-lipoteichoic acid synthesis (n=24), linked, N-acetylglucosamine substituted (rxn10310_c0), EC 2.7.8.-
   24 UDP-N-acetylglucosamine + Isoheptadecanoyllipoteichoic acid (n=24), linked, unsubstituted <=> 24 UDP + Isoheptadecanoyllipoteichoic acid (n=24), linked, N-acetyl-D-glucosamine  (cytosol_0)
   Genes: kb|g.2465.peg.480

288. isoheptadecanoyl-lipoteichoic acid synthesis (n=24), unlinked, D-alanine substituted (rxn10319_c0)
   24 ATP + 24 D-Alanine + Isoheptadecanoyllipoteichoic acid (n=24), linked, unsubstituted => 24 PPi + 24 AMP + Isoheptadecanoyllipoteichoic acid (n=24), linked, D-alanine substituted  (cytosol_0)
   Genes: unknown gene

289. isoheptadecanoyl-lipoteichoic acid synthesis (n=24), linked, glucose substituted (rxn10301_c0), EC 2.4.1.52
   24 UDP-glucose + Isoheptadecanoyllipoteichoic acid (n=24), linked, unsubstituted => 24 UDP + Isoheptadecanoyllipoteichoic acid (n=24), linked, glucose substituted  (cytosol_0)
   Genes: unknown gene

290. TECA4S (rxn10197_c0)
   H2O + 30 UDP-glucose + 30 UDP-N-acetyl-D-galactosamine => 30 UDP + 30 UMP + tcam  (cytosol_0)
   Genes: unknown gene

291. dihydroorotic acid (menaquinone-8) (rxn08336_c0), EC 1.3.3.1
   S-Dihydroorotate + Menaquinone 8 => Orotate + Menaquinol 8  (cytosol_0)
   Genes: (kb|g.2465.peg.780) and (kb|g.2465.peg.712)

292. DHNAOT7 (rxn05267_c0)
   NADH + CO2 + PPi + 2dmmq7 => NAD + 1-4-Dihydroxy-2-naphthoate + all-trans-Heptaprenyl diphosphate  (cytosol_0)
   Genes: unknown gene

293. O-Succinylbenzoyl-CoA 1,4-dihydroxy-2-naphthoate-lyase (rxn02898_c0), EC 4.1.3.36
   CoA + 1-4-Dihydroxy-2-naphthoate => Succinylbenzoyl-CoA  (cytosol_0)
   Genes: unknown gene

294. S-adenosylmethione:2-demthylmenaquinone methyltransferase (menaquinone 7) (rxn13661_c0)
   S-Adenosyl-homocysteine + H+ + Menaquinone 7 => S-Adenosyl-L-methionine + 2dmmq7  (cytosol_0)
   Genes: unknown gene

295. S-adenosylmethione:2-demethylmenaquinone methyltransferase (rxn10094_c0)
   S-Adenosyl-L-methionine + 2-Demethylmenaquinone 8 => S-Adenosyl-homocysteine + H+ + Menaquinone 8  (cytosol_0)
   Genes: unknown gene